One subsystem of NT5025 (franciscozorrilla/melanie_screen_GEMs), a genome-scale metabolic model of an organism or community that the file does not name: 144 reactions and 13 genes.
The model file names no subsystems; reactions are grouped by the subsystem or pathway that their identifiers have in BiGG, VMH, KEGG or MetaCyc, so a group may be only a fragment of its pathway.

1. 2-acyl-glycerophospho-ethanolamine acyltransferase (n-C14:1)
   2-Acyl-sn-glycero-3-phosphoethanolamine (n-C14:1) + ATP + Tetradecenoate (n-C14:1) => AMP + Phosphatidylethanolamine (ditetradec-7-enoyl, n-C14:1) + Diphosphate  (cytosol)
   Genes: NZ_CP022122_1_1198

2. 2-acyl-glycerophospho-ethanolamine acyltransferase (n-C16:1)
   2-Acyl-sn-glycero-3-phosphoethanolamine (n-C16:1) + ATP + Hexadecenoate (n-C16:1) => AMP + Phosphatidylethanolamine (dihexadec-9enoyl, n-C16:1) + Diphosphate  (cytosol)
   Genes: NZ_CP022122_1_1198

3. 2-acyl-glycerophospho-ethanolamine acyltransferase (n-C18:1)
   2-Acyl-sn-glycero-3-phosphoethanolamine (n-C18:1) + ATP + Octadecenoate (n-C18:1) => AMP + Phosphatidylethanolamine (dioctadec-11-enoyl, n-C18:1) + Diphosphate  (cytosol)
   Genes: NZ_CP022122_1_1198

4. 2-acyl-glycerophospho-glycerol acyltransferase (n-C14:1)
   2-Acyl-sn-glycero-3-phosphoglycerol (n-C14:1) + ATP + Tetradecenoate (n-C14:1) => AMP + Phosphatidylglycerol (ditetradec-7-enoyl, n-C14:1) + Diphosphate  (cytosol)
   Genes: NZ_CP022122_1_1198

5. 2-acyl-glycerophospho-glycerol acyltransferase (n-C16:1)
   2-Acyl-sn-glycero-3-phosphoglycerol (n-C16:1) + ATP + Hexadecenoate (n-C16:1) => AMP + Phosphatidylglycerol (dihexadec-9-enoyl, n-C16:1) + Diphosphate  (cytosol)
   Genes: NZ_CP022122_1_1198

6. 2-acyl-glycerophospho-glycerol acyltransferase (n-C18:1)
   2-Acyl-sn-glycero-3-phosphoglycerol (n-C18:1) + ATP + Octadecenoate (n-C18:1) => AMP + Phosphatidylglycerol (dioctadec-11-enoyl, n-C18:1) + Diphosphate  (cytosol)
   Genes: NZ_CP022122_1_1198

7. Acyl-(acyl carrier protein):phosphate acyltransferase (C12:0)
   Dodecanoyl-ACP (n-C12:0ACP) + H+ + Phosphate => Acyl carrier protein + Dodecanoly-phosphate (n-C12:0)  (cytosol)
   Genes: NZ_CP022122_1_1904

8. Acyl-phosphate:glycerol-3-phosphate acyltransferase (C12:0)
   Dodecanoly-phosphate (n-C12:0) + Glycerol 3-phosphate => 1-dodecanoyl-sn-glycerol 3-phosphate + H+ + Phosphate  (cytosol)
   Genes: NZ_CP022122_1_1525

9. 1-tetradecanoyl-sn-glycerol 3-phosphate O-acyltransferase (n-C12:0), EC 2.3.1.51
   1-dodecanoyl-sn-glycerol 3-phosphate + Dodecanoyl-ACP (n-C12:0ACP) => Acyl carrier protein + 1,2-didodecanoyl-sn-glycerol 3-phosphate  (cytosol)

10. CDP-diacylglycerol synthetase (n-C12:0), EC 2.7.7.41
   CTP + H+ + 1,2-didodecanoyl-sn-glycerol 3-phosphate => CDP-1,2-didodecanoylglycerol + Diphosphate  (cytosol)
   Genes: NZ_CP022122_1_1049 or NZ_CP022122_1_752

11. Phosphatidylglycerol synthase (n-C12:0), EC 2.7.8.5
   CDP-1,2-didodecanoylglycerol + Glycerol 3-phosphate => CMP + H+ + Phosphatidylglycerophosphate (didodecanoyl, n-C12:0)  (cytosol)
   Genes: NZ_CP022122_1_142

12. Phosphatidylglycerol phosphate phosphatase (n-C14:0), EC 3.1.3.27
   H2O + Phosphatidylglycerophosphate (didodecanoyl, n-C12:0) => Phosphatidylglycerol (didodecanoyl, n-C12:0) + Phosphate  (cytosol)
   Genes: NZ_CP022122_1_2019

13. Phosphatidylserine syntase (n-C12:0), EC 2.7.8.8
   CDP-1,2-didodecanoylglycerol + L-Serine => CMP + H+ + Phosphatidylserine (didodecanoyl, n-C12:0)  (cytosol)
   Genes: NZ_CP022122_1_1071

14. Phosphatidylserine decarboxylase (n-C12:0), EC 4.1.1.65
   H+ + Phosphatidylserine (didodecanoyl, n-C12:0) => CO2 + Phosphatidylethanolamine (didodecanoyl, n-C12:0)  (cytosol)
   Genes: NZ_CP022122_1_1702

15. Acyl-(acyl carrier protein):phosphate acyltransferase (C14:0)
   H+ + Myristoyl-ACP (n-C14:0ACP) + Phosphate => Acyl carrier protein + Tetradecanoyl-phosphate (n-C14:0)  (cytosol)
   Genes: NZ_CP022122_1_1904

16. Acyl-phosphate:glycerol-3-phosphate acyltransferase (C14:0)
   Glycerol 3-phosphate + Tetradecanoyl-phosphate (n-C14:0) => 1-tetradecanoyl-sn-glycerol 3-phosphate + H+ + Phosphate  (cytosol)
   Genes: NZ_CP022122_1_1525

17. 1-tetradecanoyl-sn-glycerol 3-phosphate O-acyltransferase (n-C14:0), EC 2.3.1.51
   1-tetradecanoyl-sn-glycerol 3-phosphate + Myristoyl-ACP (n-C14:0ACP) => Acyl carrier protein + 1,2-ditetradecanoyl-sn-glycerol 3-phosphate  (cytosol)

18. CDP-diacylglycerol synthetase (n-C14:0), EC 2.7.7.41
   CTP + H+ + 1,2-ditetradecanoyl-sn-glycerol 3-phosphate => CDP-1,2-ditetradecanoylglycerol + Diphosphate  (cytosol)
   Genes: NZ_CP022122_1_1049 or NZ_CP022122_1_752

19. Phosphatidylglycerol synthase (n-C14:0)
   CDP-1,2-ditetradecanoylglycerol + Glycerol 3-phosphate => CMP + H+ + Phosphatidylglycerophosphate (ditetradecanoyl, n-C14:0)  (cytosol)
   Genes: NZ_CP022122_1_142

20. Phosphatidylglycerol phosphate phosphatase (n-C14:0)
   H2O + Phosphatidylglycerophosphate (ditetradecanoyl, n-C14:0) => Phosphatidylglycerol (ditetradecanoyl, n-C14:0) + Phosphate  (cytosol)
   Genes: NZ_CP022122_1_2019

21. Phosphatidylserine syntase (n-C14:0)
   CDP-1,2-ditetradecanoylglycerol + L-Serine => CMP + H+ + Phosphatidylserine (ditetradecanoyl, n-C14:0)  (cytosol)
   Genes: NZ_CP022122_1_1071

22. Phosphatidylserine decarboxylase (n-C14:0)
   H+ + Phosphatidylserine (ditetradecanoyl, n-C14:0) => CO2 + Phosphatidylethanolamine (ditetradecanoyl, n-C14:0)  (cytosol)
   Genes: NZ_CP022122_1_1702

23. Acyl-(acyl carrier protein):phosphate acyltransferase (C14:1)
   H+ + Phosphate + Cis-tetradec-7-enoyl-[acyl-carrier protein] (n-C14:1) => Acyl carrier protein + Tetradecanoyl-phosphate (n-C14:1)  (cytosol)
   Genes: NZ_CP022122_1_1904

24. Acyl-phosphate:glycerol-3-phosphate acyltransferase (C14:1)
   Glycerol 3-phosphate + Tetradecanoyl-phosphate (n-C14:1) => 1-tetradec-7-enoyl-sn-glycerol 3-phosphate + H+ + Phosphate  (cytosol)
   Genes: NZ_CP022122_1_1525

25. 1-tetradec-7-enoyl-sn-glycerol 3-phosphate O-acyltransferase (n-C14:1), EC 2.3.1.51
   1-tetradec-7-enoyl-sn-glycerol 3-phosphate + Cis-tetradec-7-enoyl-[acyl-carrier protein] (n-C14:1) => Acyl carrier protein + 1,2-ditetradec-7-enoyl-sn-glycerol 3-phosphate  (cytosol)

26. CDP-diacylglycerol synthetase (n-C14:1), EC 2.7.7.41
   CTP + H+ + 1,2-ditetradec-7-enoyl-sn-glycerol 3-phosphate => CDP-1,2-ditetradec-7-enoylglycerol + Diphosphate  (cytosol)
   Genes: NZ_CP022122_1_752

27. Phosphatidylglycerol synthase (n-C14:1)
   CDP-1,2-ditetradec-7-enoylglycerol + Glycerol 3-phosphate => CMP + H+ + Phosphatidylglycerophosphate (ditetradec-7-enoyl, n-C14:1)  (cytosol)

28. Phosphatidylglycerol phosphate phosphatase (n-C14:1)
   H2O + Phosphatidylglycerophosphate (ditetradec-7-enoyl, n-C14:1) => Phosphatidylglycerol (ditetradec-7-enoyl, n-C14:1) + Phosphate  (cytosol)
   Genes: NZ_CP022122_1_2019

29. Acyl-(acyl carrier protein):phosphate acyltransferase (C16:0)
   H+ + Palmitoyl-ACP (n-C16:0ACP) + Phosphate => Acyl carrier protein + Hexadecanoyl-phosphate (n-C16:0)  (cytosol)
   Genes: NZ_CP022122_1_1904

30. Acyl-phosphate:glycerol-3-phosphate acyltransferase (C16:0)
   Glycerol 3-phosphate + Hexadecanoyl-phosphate (n-C16:0) => 1-hexadecanoyl-sn-glycerol 3-phosphate + H+ + Phosphate  (cytosol)
   Genes: NZ_CP022122_1_1525

31. 1-hexadecanoyl-sn-glycerol 3-phosphate O-acyltransferase (n-C16:0), EC 2.3.1.51
   1-hexadecanoyl-sn-glycerol 3-phosphate + Palmitoyl-ACP (n-C16:0ACP) => Acyl carrier protein + 1,2-dihexadecanoyl-sn-glycerol 3-phosphate  (cytosol)

32. CDP-diacylglycerol synthetase (n-C16:0), EC 2.7.7.41
   CTP + H+ + 1,2-dihexadecanoyl-sn-glycerol 3-phosphate => CDP-1,2-dihexadecanoylglycerol + Diphosphate  (cytosol)
   Genes: NZ_CP022122_1_1049 or NZ_CP022122_1_752

33. Phosphatidylglycerol synthase (n-C16:0), EC 2.7.8.5
   CDP-1,2-dihexadecanoylglycerol + Glycerol 3-phosphate => CMP + H+ + Phosphatidylglycerophosphate (dihexadecanoyl, n-C16:0)  (cytosol)
   Genes: NZ_CP022122_1_142

34. Phosphatidylglycerol phosphate phosphatase (n-C16:0), EC 3.1.3.27
   H2O + Phosphatidylglycerophosphate (dihexadecanoyl, n-C16:0) => Phosphatidylglycerol (dihexadecanoyl, n-C16:0) + Phosphate  (cytosol)
   Genes: NZ_CP022122_1_2019

35. Phosphatidylserine syntase (n-C16:0), EC 2.7.8.8
   CDP-1,2-dihexadecanoylglycerol + L-Serine => CMP + H+ + Phosphatidylserine (dihexadecanoyl, n-C16:0)  (cytosol)
   Genes: NZ_CP022122_1_1071

36. Phosphatidylserine decarboxylase (n-C16:0), EC 4.1.1.65
   H+ + Phosphatidylserine (dihexadecanoyl, n-C16:0) => CO2 + Phosphatidylethanolamine (dihexadecanoyl, n-C16:0)  (cytosol)
   Genes: NZ_CP022122_1_1702

37. Acyl-(acyl carrier protein):phosphate acyltransferase (C16:1)
   H+ + Cis-hexadec-9-enoyl-[acyl-carrier protein] (n-C16:1) + Phosphate => Acyl carrier protein + Hexadecanoyl-phosphate (n-C16:1)  (cytosol)
   Genes: NZ_CP022122_1_1904

38. Acyl-phosphate:glycerol-3-phosphate acyltransferase (C16:1)
   Glycerol 3-phosphate + Hexadecanoyl-phosphate (n-C16:1) => 1-hexadec-9-enoyl-sn-glycerol 3-phosphate + H+ + Phosphate  (cytosol)
   Genes: NZ_CP022122_1_1525

39. 1-hexadec-7-enoyl-sn-glycerol 3-phosphate O-acyltransferase (n-C16:1), EC 2.3.1.51
   1-hexadec-9-enoyl-sn-glycerol 3-phosphate + Cis-hexadec-9-enoyl-[acyl-carrier protein] (n-C16:1) => Acyl carrier protein + 1,2-dihexadec-9-enoyl-sn-glycerol 3-phosphate  (cytosol)

40. CDP-diacylglycerol synthetase (n-C16:1), EC 2.7.7.41
   CTP + H+ + 1,2-dihexadec-9-enoyl-sn-glycerol 3-phosphate => CDP-1,2-dihexadec-9-enoylglycerol + Diphosphate  (cytosol)
   Genes: NZ_CP022122_1_1049 or NZ_CP022122_1_752

41. Phosphatidylglycerol synthase (n-C16:1), EC 2.7.8.5
   CDP-1,2-dihexadec-9-enoylglycerol + Glycerol 3-phosphate => CMP + H+ + Phosphatidylglycerophosphate (dihexadec-9-enoyl, n-C16:1)  (cytosol)
   Genes: NZ_CP022122_1_142

42. Phosphatidylglycerol phosphate phosphatase (n-C16:1), EC 3.1.3.27
   H2O + Phosphatidylglycerophosphate (dihexadec-9-enoyl, n-C16:1) => Phosphatidylglycerol (dihexadec-9-enoyl, n-C16:1) + Phosphate  (cytosol)
   Genes: NZ_CP022122_1_2019

43. Phosphatidylserine syntase (n-C16:1), EC 2.7.8.8
   CDP-1,2-dihexadec-9-enoylglycerol + L-Serine => CMP + H+ + Phosphatidylserine (dihexadec-9-enoyl, n-C16:1)  (cytosol)
   Genes: NZ_CP022122_1_1071

44. Phosphatidylserine decarboxylase (n-C16:1), EC 4.1.1.65
   H+ + Phosphatidylserine (dihexadec-9-enoyl, n-C16:1) => CO2 + Phosphatidylethanolamine (dihexadec-9enoyl, n-C16:1)  (cytosol)
   Genes: NZ_CP022122_1_1702

45. Acyl-(acyl carrier protein):phosphate acyltransferase (C18:0)
   H+ + Octadecanoyl-ACP (n-C18:0ACP) + Phosphate => Acyl carrier protein + Octadecanoyl-phosphate (n-C18:0)  (cytosol)
   Genes: NZ_CP022122_1_1904

46. Acyl-phosphate:glycerol-3-phosphate acyltransferase (C18:0)
   Glycerol 3-phosphate + Octadecanoyl-phosphate (n-C18:0) => 1-octadecanoyl-sn-glycerol 3-phosphate + H+ + Phosphate  (cytosol)
   Genes: NZ_CP022122_1_1525

47. 1-octadecanoyl-sn-glycerol 3-phosphate O-acyltransferase (n-C18:0), EC 2.3.1.51
   1-octadecanoyl-sn-glycerol 3-phosphate + Octadecanoyl-ACP (n-C18:0ACP) => Acyl carrier protein + 1,2-dioctadecanoyl-sn-glycerol 3-phosphate  (cytosol)

48. CDP-diacylglycerol synthetase (n-C18:0), EC 2.7.7.41
   CTP + H+ + 1,2-dioctadecanoyl-sn-glycerol 3-phosphate => CDP-1,2-dioctadecanoylglycerol + Diphosphate  (cytosol)
   Genes: NZ_CP022122_1_1049 or NZ_CP022122_1_752

49. Phosphatidylglycerol synthase (n-C18:0), EC 2.7.8.5
   CDP-1,2-dioctadecanoylglycerol + Glycerol 3-phosphate => CMP + H+ + Phosphatidylglycerophosphate (dioctadecanoyl, n-C18:0)  (cytosol)
   Genes: NZ_CP022122_1_142

50. Phosphatidylglycerol phosphate phosphatase (n-C18:0), EC 3.1.3.27
   H2O + Phosphatidylglycerophosphate (dioctadecanoyl, n-C18:0) => Phosphatidylglycerol (dioctadecanoyl, n-C18:0) + Phosphate  (cytosol)
   Genes: NZ_CP022122_1_2019

51. Phosphatidylserine syntase (n-C18:0), EC 2.7.8.8
   CDP-1,2-dioctadecanoylglycerol + L-Serine => CMP + H+ + Phosphatidylserine (dioctadecanoyl, n-C18:0)  (cytosol)
   Genes: NZ_CP022122_1_1071

52. Phosphatidylserine decarboxylase (n-C18:0), EC 4.1.1.65
   H+ + Phosphatidylserine (dioctadecanoyl, n-C18:0) => CO2 + Phosphatidylethanolamine (dioctadecanoyl, n-C18:0)  (cytosol)
   Genes: NZ_CP022122_1_1702

53. Acyl-(acyl carrier protein):phosphate acyltransferase (C18:1)
   H+ + Cis-octadec-11-enoyl-[acyl-carrier protein] (n-C18:1) + Phosphate => Acyl carrier protein + Octadecanoyl-phosphate (n-C18:1)  (cytosol)
   Genes: NZ_CP022122_1_1904

54. Acyl-phosphate:glycerol-3-phosphate acyltransferase (C18:1)
   Glycerol 3-phosphate + Octadecanoyl-phosphate (n-C18:1) => 1-octadec-11-enoyl-sn-glycerol 3-phosphate + H+ + Phosphate  (cytosol)
   Genes: NZ_CP022122_1_1525

55. 1-octadec-7-enoyl-sn-glycerol 3-phosphate O-acyltransferase (n-C18:1), EC 2.3.1.51
   1-octadec-11-enoyl-sn-glycerol 3-phosphate + Cis-octadec-11-enoyl-[acyl-carrier protein] (n-C18:1) => Acyl carrier protein + 1,2-dioctadec-11-enoyl-sn-glycerol 3-phosphate  (cytosol)

56. CDP-diacylglycerol synthetase (n-C18:1), EC 2.7.7.41
   CTP + H+ + 1,2-dioctadec-11-enoyl-sn-glycerol 3-phosphate => CDP-1,2-dioctadec-11-enoylglycerol + Diphosphate  (cytosol)
   Genes: NZ_CP022122_1_1049 or NZ_CP022122_1_752

57. Phosphatidylglycerol synthase (n-C18:1), EC 2.7.8.5
   CDP-1,2-dioctadec-11-enoylglycerol + Glycerol 3-phosphate => CMP + H+ + Phosphatidylglycerophosphate (dioctadec-11-enoyl, n-C18:1)  (cytosol)
   Genes: NZ_CP022122_1_142

58. Phosphatidylglycerol phosphate phosphatase (n-C18:1), EC 3.1.3.27
   H2O + Phosphatidylglycerophosphate (dioctadec-11-enoyl, n-C18:1) => Phosphatidylglycerol (dioctadec-11-enoyl, n-C18:1) + Phosphate  (cytosol)
   Genes: NZ_CP022122_1_2019

59. Phosphatidylserine syntase (n-C18:1), EC 2.7.8.8
   CDP-1,2-dioctadec-11-enoylglycerol + L-Serine => CMP + H+ + Phosphatidylserine (dioctadec-11-enoyl, n-C18:1)  (cytosol)
   Genes: NZ_CP022122_1_1071

60. Phosphatidylserine decarboxylase (n-C18:1), EC 4.1.1.65
   H+ + Phosphatidylserine (dioctadec-11-enoyl, n-C18:1) => CO2 + Phosphatidylethanolamine (dioctadec-11-enoyl, n-C18:1)  (cytosol)
   Genes: NZ_CP022122_1_1702

61. Diacylglycerol kinase (n-C12:0)
   1,2-Diacyl-sn-glycerol (didodecanoyl, n-C12:0) + ATP => ADP + H+ + 1,2-didodecanoyl-sn-glycerol 3-phosphate  (cytosol)

62. Diacylglycerol kinase (n-C14:0)
   1,2-Diacyl-sn-glycerol (ditetradecanoyl, n-C14:0) + ATP => ADP + H+ + 1,2-ditetradecanoyl-sn-glycerol 3-phosphate  (cytosol)

63. Diacylglycerol kinase (n-C14:1)
   1,2-Diacyl-sn-glycerol (ditetradec-7-enoyl, n-C14:1) + ATP => ADP + H+ + 1,2-ditetradec-7-enoyl-sn-glycerol 3-phosphate  (cytosol)

64. Diacylglycerol kinase (n-C16:1)
   1,2-Diacyl-sn-glycerol (dihexadec-9-enoyl, n-C16:1) + ATP => ADP + H+ + 1,2-dihexadec-9-enoyl-sn-glycerol 3-phosphate  (cytosol)

65. Glycerophosphodiester phosphodiesterase (Glycerophosphocholine), EC 3.1.4.46
   Sn-Glycero-3-phosphocholine + H2O => Choline + Glycerol 3-phosphate + H+  (cytosol)
   Genes: NZ_CP022122_1_1981 or NZ_CP022122_1_1997

66. Glycerol-3-phosphate acyltransferase (C12:0), EC 2.3.1.15
   Dodecanoyl-ACP (n-C12:0ACP) + Glycerol 3-phosphate => 1-dodecanoyl-sn-glycerol 3-phosphate + Acyl carrier protein  (cytosol)
   Genes: NZ_CP022122_1_1904

67. Glycerol-3-phosphate acyltransferase (C14:0), EC 2.3.1.15
   Glycerol 3-phosphate + Myristoyl-ACP (n-C14:0ACP) => 1-tetradecanoyl-sn-glycerol 3-phosphate + Acyl carrier protein  (cytosol)
   Genes: NZ_CP022122_1_1904

68. Glycerol-3-phosphate acyltransferase (C16:0), EC 2.3.1.15
   Glycerol 3-phosphate + Palmitoyl-ACP (n-C16:0ACP) => 1-hexadecanoyl-sn-glycerol 3-phosphate + Acyl carrier protein  (cytosol)
   Genes: NZ_CP022122_1_1525 or NZ_CP022122_1_1904

69. Glycerol-3-phosphate acyltransferase (C16:1), EC 2.3.1.15
   Glycerol 3-phosphate + Cis-hexadec-9-enoyl-[acyl-carrier protein] (n-C16:1) => 1-hexadec-9-enoyl-sn-glycerol 3-phosphate + Acyl carrier protein  (cytosol)
   Genes: NZ_CP022122_1_1525 or NZ_CP022122_1_1904

70. Glycerol-3-phosphate acyltransferase (C18:0), EC 2.3.1.15
   Glycerol 3-phosphate + Octadecanoyl-ACP (n-C18:0ACP) => 1-octadecanoyl-sn-glycerol 3-phosphate + Acyl carrier protein  (cytosol)
   Genes: NZ_CP022122_1_1525 or NZ_CP022122_1_1904

71. Glycerol-3-phosphate acyltransferase (C18:1), EC 2.3.1.15
   Glycerol 3-phosphate + Cis-octadec-11-enoyl-[acyl-carrier protein] (n-C18:1) => 1-octadec-11-enoyl-sn-glycerol 3-phosphate + Acyl carrier protein  (cytosol)
   Genes: NZ_CP022122_1_1525 or NZ_CP022122_1_1904

72. Glycerol-3-phosphate dehydrogenase (NAD), EC 1.1.1.94
   Glycerol 3-phosphate + NAD+ <=> Dihydroxyacetone phosphate + H+ + NADH  (cytosol)
   Genes: NZ_CP022122_1_1160 or NZ_CP022122_1_1870

73. Glycerophosphodiester phosphodiesterase (Glycerophosphocholine), EC 3.1.4.46
   Sn-Glycero-3-phosphocholine + H2O => Choline + Glycerol 3-phosphate + H+  (periplasm)
   Genes: NZ_CP022122_1_1997

74. Glycerophosphodiester phosphodiesterase (Glycerophosphoserine), EC 3.1.4.46
   Glycerophosphoserine + H2O => Glycerol 3-phosphate + H+ + L-Serine  (cytosol)
   Genes: NZ_CP022122_1_1997

75. Glycerophosphodiester phosphodiesterase (Glycerophosphoserine), EC 3.1.4.46
   Glycerophosphoserine + H2O => Glycerol 3-phosphate + H+ + L-Serine  (periplasm)
   Genes: NZ_CP022122_1_1997

76. Glycerophosphodiester phosphodiesterase (Glycerophosphoinositol), EC 3.1.4.44
   Sn-Glycero-3-phospho-1-inositol + H2O => Glycerol 3-phosphate + H+ + Myo-Inositol  (cytosol)
   Genes: NZ_CP022122_1_1997

77. Glycerophosphodiester phosphodiesterase (Glycerophosphoinositol), EC 3.1.4.44
   Sn-Glycero-3-phospho-1-inositol + H2O => Glycerol 3-phosphate + H+ + Myo-Inositol  (periplasm)
   Genes: NZ_CP022122_1_1997

78. Lysophospholipase L2 (2-acylglycerophosphotidate, n-C18:0), EC 3.1.1.5
   2-octadecanoyl-sn-glycerol 3-phosphate + H2O => Glycerol 3-phosphate + 2 H+ + Octadecanoate (n-C18:0)  (cytosol)

79. 2-acyl-glycerophospho-ethanolamine acyltransferase (n-C18:0), EC 2.3.1.40
   2-Acyl-sn-glycero-3-phosphoethanolamine (n-C18:0) + ATP + Octadecanoate (n-C18:0) => AMP + Phosphatidylethanolamine (dioctadecanoyl, n-C18:0) + Diphosphate  (cytosol)
   Genes: NZ_CP022122_1_1198

80. 2-acyl-glycerophospho-glycerol acyltransferase (n-C18:0)
   2-Acyl-sn-glycero-3-phosphoglycerol (n-C18:0) + ATP + Octadecanoate (n-C18:0) => AMP + Phosphatidylglycerol (dioctadecanoyl, n-C18:0) + Diphosphate  (cytosol)
   Genes: NZ_CP022122_1_1198

81. Lysophospholipase L2 (2-acylglycerophosphoethanolamine, n-C14:0)
   2-Acyl-sn-glycero-3-phosphoethanolamine (n-C14:0) + H2O => Sn-Glycero-3-phosphoethanolamine + H+ + Tetradecanoate (n-C14:0)  (cytosol)

82. Glycerophosphodiester phosphodiesterase (Glycerophosphoethanolamine), EC 3.1.4.46
   Sn-Glycero-3-phosphoethanolamine + H2O => Ethanolamine + Glycerol 3-phosphate + H+  (cytosol)
   Genes: NZ_CP022122_1_1981 or NZ_CP022122_1_1997

83. 2-acyl-glycerophospho-ethanolamine acyltransferase (n-C14:0)
   2-Acyl-sn-glycero-3-phosphoethanolamine (n-C14:0) + ATP + Tetradecanoate (n-C14:0) => AMP + Phosphatidylethanolamine (ditetradecanoyl, n-C14:0) + Diphosphate  (cytosol)
   Genes: NZ_CP022122_1_1198

84. 2-acyl-glycerophospho-glycerol acyltransferase (n-C14:0)
   2-Acyl-sn-glycero-3-phosphoglycerol (n-C14:0) + ATP + Tetradecanoate (n-C14:0) => AMP + Phosphatidylglycerol (ditetradecanoyl, n-C14:0) + Diphosphate  (cytosol)
   Genes: NZ_CP022122_1_1198

85. Lysophospholipase L2 (2-acylglycerophosphoethanolamine, n-C16:0), EC 3.1.1.5
   2-Acyl-sn-glycero-3-phosphoethanolamine (n-C16:0) + H2O => Sn-Glycero-3-phosphoethanolamine + H+ + Hexadecanoate (n-C16:0)  (cytosol)

86. 2-acyl-glycerophospho-ethanolamine acyltransferase (n-C16:0), EC 2.3.1.40
   2-Acyl-sn-glycero-3-phosphoethanolamine (n-C16:0) + ATP + Hexadecanoate (n-C16:0) => AMP + Phosphatidylethanolamine (dihexadecanoyl, n-C16:0) + Diphosphate  (cytosol)
   Genes: NZ_CP022122_1_1198

87. 2-acyl-glycerophospho-glycerol acyltransferase (n-C16:0)
   2-Acyl-sn-glycero-3-phosphoglycerol (n-C16:0) + ATP + Hexadecanoate (n-C16:0) => AMP + Phosphatidylglycerol (dihexadecanoyl, n-C16:0) + Diphosphate  (cytosol)
   Genes: NZ_CP022122_1_1198

88. Lysophospholipase L2 (2-acylglycerophosphoethanolamine, n-C18:0), EC 3.1.1.5
   2-Acyl-sn-glycero-3-phosphoethanolamine (n-C18:0) + H2O => Sn-Glycero-3-phosphoethanolamine + H+ + Octadecanoate (n-C18:0)  (cytosol)

89. Lysophospholipase L2 (2-acylglycerophosphoglycerol, n-C12:0)
   2-Acyl-sn-glycero-3-phosphoglycerol (n-C12:0) + H2O => Dodecanoate (n-C12:0) + Glycerophosphoglycerol + H+  (cytosol)

90. 2-acyl-glycerophospho-ethanolamine acyltransferase (n-C12:0)
   2-Acyl-sn-glycero-3-phosphoethanolamine (n-C12:0) + ATP + Dodecanoate (n-C12:0) => AMP + Phosphatidylethanolamine (didodecanoyl, n-C12:0) + Diphosphate  (cytosol)
   Genes: NZ_CP022122_1_1198

91. 2-acyl-glycerophospho-glycerol acyltransferase (n-C12:0)
   2-Acyl-sn-glycero-3-phosphoglycerol (n-C12:0) + ATP + Dodecanoate (n-C12:0) => AMP + Phosphatidylglycerol (didodecanoyl, n-C12:0) + Diphosphate  (cytosol)
   Genes: NZ_CP022122_1_1198

92. Glycerophosphodiester phosphodiesterase (Glycerophosphoglycerol), EC 3.1.4.46
   Glycerophosphoglycerol + H2O => Glycerol + Glycerol 3-phosphate + H+  (cytosol)
   Genes: NZ_CP022122_1_1981 or NZ_CP022122_1_1997

93. Phosphatidate phosphatase (periplasmic, n-C14:0)
   H2O + 1,2-ditetradecanoyl-sn-glycerol 3-phosphate => 1,2-Diacyl-sn-glycerol (ditetradecanoyl, n-C14:0) + Phosphate  (periplasm)

94. Phosphatidate phosphatase (periplasmic, n-C16:1)
   H2O + 1,2-dihexadec-9-enoyl-sn-glycerol 3-phosphate => 1,2-Diacyl-sn-glycerol (dihexadec-9-enoyl, n-C16:1) + Phosphate  (periplasm)

95. Phosphatidylglycerol phosphate phosphatase (periplasm, n-C14:0), EC 3.1.3.27
   H2O + Phosphatidylglycerophosphate (didodecanoyl, n-C12:0) => Phosphatidylglycerol (didodecanoyl, n-C12:0) + Phosphate  (periplasm)
   Genes: NZ_CP022122_1_2019

96. Cardiolipin synthase (periplasmic, n-C12:0)
   2 Phosphatidylglycerol (didodecanoyl, n-C12:0) <=> Cardiolipin (tetradodecanoyl, n-C12:0) + Glycerol  (periplasm)

97. Cardiolipin hydrolase (periplasm, n-C12:0)
   Cardiolipin (tetradodecanoyl, n-C12:0) + H2O => H+ + 1,2-didodecanoyl-sn-glycerol 3-phosphate + Phosphatidylglycerol (didodecanoyl, n-C12:0)  (periplasm)

98. Phosphatidate phosphatase (periplasmic, n-C12:0)
   H2O + 1,2-didodecanoyl-sn-glycerol 3-phosphate => 1,2-Diacyl-sn-glycerol (didodecanoyl, n-C12:0) + Phosphate  (periplasm)

99. Phospholipase A1 (phosphatidylglycerol, n-C12:0) (periplasm)
   H2O + Phosphatidylglycerol (didodecanoyl, n-C12:0) => 2-Acyl-sn-glycero-3-phosphoglycerol (n-C12:0) + Dodecanoate (n-C12:0) + H+  (periplasm)

100. Cardiolipin synthase (periplasmic, n-C14:1)
   2 Phosphatidylglycerol (ditetradec-7-enoyl, n-C14:1) <=> Cardiolipin (tetratetradec-7-enoyl, n-C14:1) + Glycerol  (periplasm)

101. Cardiolipin hydrolase (periplasm, n-C14:1)
   Cardiolipin (tetratetradec-7-enoyl, n-C14:1) + H2O => H+ + 1,2-ditetradec-7-enoyl-sn-glycerol 3-phosphate + Phosphatidylglycerol (ditetradec-7-enoyl, n-C14:1)  (periplasm)

102. Phosphatidate phosphatase (periplasmic, n-C14:1)
   H2O + 1,2-ditetradec-7-enoyl-sn-glycerol 3-phosphate => 1,2-Diacyl-sn-glycerol (ditetradec-7-enoyl, n-C14:1) + Phosphate  (periplasm)

103. Phospholipase A1 (phosphatidylglycerol, n-C14:1) (periplasm)
   H2O + Phosphatidylglycerol (ditetradec-7-enoyl, n-C14:1) => 2-Acyl-sn-glycero-3-phosphoglycerol (n-C14:1) + H+ + Tetradecenoate (n-C14:1)  (periplasm)

104. Phospholipase A2 (phosphatidylglycerol, n-C14:1) (periplasm)
   H2O + Phosphatidylglycerol (ditetradec-7-enoyl, n-C14:1) => 1-Acyl-sn-glycero-3-phosphoglycerol (n-C14:1) + H+ + Tetradecenoate (n-C14:1)  (periplasm)

105. Lysophospholipase L1 (2-acylglycerophosphoglycerol, n-C14:1) (periplasm)
   1-Acyl-sn-glycero-3-phosphoglycerol (n-C14:1) + H2O => Glycerophosphoglycerol + H+ + Tetradecenoate (n-C14:1)  (periplasm)

106. Glycerophosphodiester phosphodiesterase (Glycerophosphoglycerol), EC 3.1.4.46
   Glycerophosphoglycerol + H2O => Glycerol + Glycerol 3-phosphate + H+  (periplasm)
   Genes: NZ_CP022122_1_1997

107. Phosphatidylglycerol phosphate phosphatase (periplasm, n-C14:0)
   H2O + Phosphatidylglycerophosphate (ditetradecanoyl, n-C14:0) => Phosphatidylglycerol (ditetradecanoyl, n-C14:0) + Phosphate  (periplasm)
   Genes: NZ_CP022122_1_2019

108. Phospholipase A1 (phosphatidylglycerol, n-C14:0) (periplasm)
   H2O + Phosphatidylglycerol (ditetradecanoyl, n-C14:0) => 2-Acyl-sn-glycero-3-phosphoglycerol (n-C14:0) + H+ + Tetradecanoate (n-C14:0)  (periplasm)

109. Phospholipase A2 (phosphatidylglycerol, n-C14:0) (periplasm)
   H2O + Phosphatidylglycerol (ditetradecanoyl, n-C14:0) => 1-Acyl-sn-glycero-3-phosphoglycerol (n-C14:0) + H+ + Tetradecanoate (n-C14:0)  (periplasm)

110. Lysophospholipase L1 (2-acylglycerophosphoglycerol, n-C14:0) (periplasm)
   1-Acyl-sn-glycero-3-phosphoglycerol (n-C14:0) + H2O => Glycerophosphoglycerol + H+ + Tetradecanoate (n-C14:0)  (periplasm)

111. Phosphatidylglycerol phosphate phosphatase (periplasm, n-C14:1)
   H2O + Phosphatidylglycerophosphate (ditetradec-7-enoyl, n-C14:1) => Phosphatidylglycerol (ditetradec-7-enoyl, n-C14:1) + Phosphate  (periplasm)
   Genes: NZ_CP022122_1_2019

112. Phosphatidylglycerol phosphate phosphatase (periplasm, n-C16:0), EC 3.1.3.27
   H2O + Phosphatidylglycerophosphate (dihexadecanoyl, n-C16:0) => Phosphatidylglycerol (dihexadecanoyl, n-C16:0) + Phosphate  (periplasm)
   Genes: NZ_CP022122_1_2019

113. Phospholipase A1 (phosphatidylglycerol, n-C16:0) (periplasm)
   H2O + Phosphatidylglycerol (dihexadecanoyl, n-C16:0) => 2-Acyl-sn-glycero-3-phosphoglycerol (n-C16:0) + H+ + Hexadecanoate (n-C16:0)  (periplasm)

114. Phospholipase A2 (phosphatidylglycerol, n-C16:0) (periplasm)
   H2O + Phosphatidylglycerol (dihexadecanoyl, n-C16:0) => 1-Acyl-sn-glycero-3-phosphoglycerol (n-C16:0) + H+ + Hexadecanoate (n-C16:0)  (periplasm)

115. Lysophospholipase L1 (2-acylglycerophosphoglycerol, n-C16:0) (periplasm)
   1-Acyl-sn-glycero-3-phosphoglycerol (n-C16:0) + H2O => Glycerophosphoglycerol + H+ + Hexadecanoate (n-C16:0)  (periplasm)

116. Phosphatidylglycerol phosphate phosphatase (periplasm, n-C16:1), EC 3.1.3.27
   H2O + Phosphatidylglycerophosphate (dihexadec-9-enoyl, n-C16:1) => Phosphatidylglycerol (dihexadec-9-enoyl, n-C16:1) + Phosphate  (periplasm)
   Genes: NZ_CP022122_1_2019

117. Phospholipase A1 (phosphatidylglycerol, n-C16:1) (periplasm)
   H2O + Phosphatidylglycerol (dihexadec-9-enoyl, n-C16:1) => 2-Acyl-sn-glycero-3-phosphoglycerol (n-C16:1) + H+ + Hexadecenoate (n-C16:1)  (periplasm)

118. Phospholipase A2 (phosphatidylglycerol, n-C16:1) (periplasm)
   H2O + Phosphatidylglycerol (dihexadec-9-enoyl, n-C16:1) => 1-Acyl-sn-glycero-3-phosphoglycerol (n-C16:1) + H+ + Hexadecenoate (n-C16:1)  (periplasm)

119. Lysophospholipase L1 (2-acylglycerophosphoglycerol, n-C16:1) (periplasm)
   1-Acyl-sn-glycero-3-phosphoglycerol (n-C16:1) + H2O => Glycerophosphoglycerol + H+ + Hexadecenoate (n-C16:1)  (periplasm)

120. Phosphatidylglycerol phosphate phosphatase (periplasm, n-C18:0), EC 3.1.3.27
   H2O + Phosphatidylglycerophosphate (dioctadecanoyl, n-C18:0) => Phosphatidylglycerol (dioctadecanoyl, n-C18:0) + Phosphate  (periplasm)
   Genes: NZ_CP022122_1_2019

121. Phospholipase A1 (phosphatidylglycerol, n-C18:0) (periplasm)
   H2O + Phosphatidylglycerol (dioctadecanoyl, n-C18:0) => 2-Acyl-sn-glycero-3-phosphoglycerol (n-C18:0) + H+ + Octadecanoate (n-C18:0)  (periplasm)

122. Phospholipase A2 (phosphatidylglycerol, n-C18:0) (periplasm)
   H2O + Phosphatidylglycerol (dioctadecanoyl, n-C18:0) => 1-Acyl-sn-glycero-3-phosphoglycerol (n-C18:0) + H+ + Octadecanoate (n-C18:0)  (periplasm)

123. Lysophospholipase L1 (2-acylglycerophosphoglycerol, n-C18:0) (periplasm)
   1-Acyl-sn-glycero-3-phosphoglycerol (n-C18:0) + H2O => Glycerophosphoglycerol + H+ + Octadecanoate (n-C18:0)  (periplasm)

124. Phosphatidylglycerol phosphate phosphatase (periplasm, n-C18:1), EC 3.1.3.27
   H2O + Phosphatidylglycerophosphate (dioctadec-11-enoyl, n-C18:1) => Phosphatidylglycerol (dioctadec-11-enoyl, n-C18:1) + Phosphate  (periplasm)
   Genes: NZ_CP022122_1_2019

125. Phospholipase A1 (phosphatidylglycerol, n-C18:1) (periplasm)
   H2O + Phosphatidylglycerol (dioctadec-11-enoyl, n-C18:1) => 2-Acyl-sn-glycero-3-phosphoglycerol (n-C18:1) + H+ + Octadecenoate (n-C18:1)  (periplasm)

126. Phospholipase A2 (phosphatidylglycerol, n-C18:1) (periplasm)
   H2O + Phosphatidylglycerol (dioctadec-11-enoyl, n-C18:1) => 1-Acyl-sn-glycero-3-phosphoglycerol (n-C18:1) + H+ + Octadecenoate (n-C18:1)  (periplasm)

127. Lysophospholipase L1 (2-acylglycerophosphoglycerol, n-C18:1) (periplasm)
   1-Acyl-sn-glycero-3-phosphoglycerol (n-C18:1) + H2O => Glycerophosphoglycerol + H+ + Octadecenoate (n-C18:1)  (periplasm)

128. Phospholipase A1 (phosphatidate, n-C18:0) (periplasm), EC 3.1.1.32
   H2O + 1,2-dioctadecanoyl-sn-glycerol 3-phosphate => 2-octadecanoyl-sn-glycerol 3-phosphate + Octadecanoate (n-C18:0)  (periplasm)

129. Phospholipase A1 (phosphatidylethanolamine, n-C12:0) (periplasm)
   H2O + Phosphatidylethanolamine (didodecanoyl, n-C12:0) => 2-Acyl-sn-glycero-3-phosphoethanolamine (n-C12:0) + Dodecanoate (n-C12:0) + H+  (periplasm)

130. Phospholipase A1 (phosphatidylethanolamine, n-C14:0) (periplasm)
   H2O + Phosphatidylethanolamine (ditetradecanoyl, n-C14:0) => 2-Acyl-sn-glycero-3-phosphoethanolamine (n-C14:0) + H+ + Tetradecanoate (n-C14:0)  (periplasm)

131. Phospholipase A1 (phosphatidylethanolamine, n-C14:1) (periplasm)
   H2O + Phosphatidylethanolamine (ditetradec-7-enoyl, n-C14:1) => 2-Acyl-sn-glycero-3-phosphoethanolamine (n-C14:1) + H+ + Tetradecenoate (n-C14:1)  (periplasm)

132. Phospholipase A1 (phosphatidylethanolamine, n-C16:0) (periplasm), EC 3.1.1.32
   H2O + Phosphatidylethanolamine (dihexadecanoyl, n-C16:0) => 2-Acyl-sn-glycero-3-phosphoethanolamine (n-C16:0) + H+ + Hexadecanoate (n-C16:0)  (periplasm)

133. Phospholipase A1 (phosphatidylethanolamine, n-C16:1) (periplasm)
   H2O + Phosphatidylethanolamine (dihexadec-9enoyl, n-C16:1) => 2-Acyl-sn-glycero-3-phosphoethanolamine (n-C16:1) + H+ + Hexadecenoate (n-C16:1)  (periplasm)

134. Phospholipase A1 (phosphatidylethanolamine, n-C18:0) (periplasm), EC 3.1.1.32
   H2O + Phosphatidylethanolamine (dioctadecanoyl, n-C18:0) => 2-Acyl-sn-glycero-3-phosphoethanolamine (n-C18:0) + H+ + Octadecanoate (n-C18:0)  (periplasm)

135. Phospholipase A1 (phosphatidylethanolamine, n-C18:1) (periplasm)
   H2O + Phosphatidylethanolamine (dioctadec-11-enoyl, n-C18:1) => 2-Acyl-sn-glycero-3-phosphoethanolamine (n-C18:1) + H+ + Octadecenoate (n-C18:1)  (periplasm)

136. Phospholipase A2 (phosphatidate, n-C16:0) (periplasm), EC 3.1.1.4
   H2O + 1,2-dihexadecanoyl-sn-glycerol 3-phosphate => 1-hexadecanoyl-sn-glycerol 3-phosphate + H+ + Hexadecanoate (n-C16:0)  (periplasm)

137. Lysophospholipase L1 (2-acylglycerophosphotidate, n-C16:0) (periplasm), EC 3.1.1.5
   1-hexadecanoyl-sn-glycerol 3-phosphate + H2O => Glycerol 3-phosphate + H+ + Hexadecanoate (n-C16:0)  (periplasm)

138. Phospholipase A2 (phosphatidate, n-C18:1) (periplasm)
   H2O + 1,2-dioctadec-11-enoyl-sn-glycerol 3-phosphate => 1-octadec-11-enoyl-sn-glycerol 3-phosphate + H+ + Octadecenoate (n-C18:1)  (periplasm)

139. Lysophospholipase L1 (2-acylglycerophosphotidate, n-C18:1) (periplasm)
   1-octadec-11-enoyl-sn-glycerol 3-phosphate + H2O => Glycerol 3-phosphate + H+ + Octadecenoate (n-C18:1)  (periplasm)

140. Phospholipase A2 (phosphatidylethanolamine, n-C12:0) (periplasm)
   H2O + Phosphatidylethanolamine (didodecanoyl, n-C12:0) => 1-Acyl-sn-glycero-3-phosphoethanolamine (n-C12:0) + Dodecanoate (n-C12:0) + H+  (periplasm)

141. Lysophospholipase L1 (2-acylglycerophosphoethanolamine, n-C12:0) (periplasm)
   1-Acyl-sn-glycero-3-phosphoethanolamine (n-C12:0) + H2O => Dodecanoate (n-C12:0) + Sn-Glycero-3-phosphoethanolamine + H+  (periplasm)

142. Glycerophosphodiester phosphodiesterase (Glycerophosphoethanolamine), EC 3.1.4.46
   Sn-Glycero-3-phosphoethanolamine + H2O => Ethanolamine + Glycerol 3-phosphate + H+  (periplasm)
   Genes: NZ_CP022122_1_1997

143. Phospholipase A2 (phosphatidylethanolamine, n-C18:1) (periplasm)
   H2O + Phosphatidylethanolamine (dioctadec-11-enoyl, n-C18:1) => 1-Acyl-sn-glycero-3-phosphoethanolamine (n-C18:1) + H+ + Octadecenoate (n-C18:1)  (periplasm)

144. Lysophospholipase L1 (2-acylglycerophosphoethanolamine, n-C18:1) (periplasm)
   1-Acyl-sn-glycero-3-phosphoethanolamine (n-C18:1) + H2O => Sn-Glycero-3-phosphoethanolamine + H+ + Octadecenoate (n-C18:1)  (periplasm)

Genes: NZ_CP022122_1_1198, NZ_CP022122_1_1904, NZ_CP022122_1_1525, NZ_CP022122_1_1049, NZ_CP022122_1_752, NZ_CP022122_1_1160, NZ_CP022122_1_1870, NZ_CP022122_1_1981, NZ_CP022122_1_1997, NZ_CP022122_1_2019, NZ_CP022122_1_142, NZ_CP022122_1_1702, NZ_CP022122_1_1071

Subsystem: Glycerophospholipid metabolism